1491.662 (emmamglass/PATHGENN): Transport
Organism: Clostridium botulinum
35 reactions.
The model file names no subsystems; reactions are grouped by the subsystem or pathway that their identifiers have in BiGG, VMH, KEGG or MetaCyc, so a group may be only a fragment of its pathway.

1. Potassium uptake, EC 1.A.1.-.-
   K+ [extracellular] => K+ [cytosol]

2. L-Isoleucine Transport In Via Sodium Symport
   L-Isoleucine [extracellular] + Na+ [extracellular] => Na+ [cytosol] + L-Isoleucine [cytosol]

3. -
   L-Glutamate [extracellular] + L-Proline [extracellular] => L-Glutamate [cytosol] + L-Proline [cytosol]

4. tryptophan uptake
   L-Tryptophan [extracellular] => L-Tryptophan [cytosol]

5. calcium (Ca+2) transport via diffusion (extracellular to periplasm)
   Ca2+ [extracellular] => Ca2+ [cytosol]

6. L-arginine transport via diffusion (extracellular to periplasm)
   L-Arginine [extracellular] => L-Arginine [cytosol]

7. manganese transport in via permease (no H+)
   Mn2+ [extracellular] => Mn2+ [cytosol]

8. Riboflavin permease
   Riboflavin [extracellular] => Riboflavin [cytosol]

9. Pantothenate transport via diffusion (extracellular to periplasm)
   PAN [extracellular] => PAN [cytosol]

10. L-histidine transport via diffusion (extracellular to periplasm)
   L-Histidine [extracellular] => L-Histidine [cytosol]

11. TRANS-RXN0-240.cp
   BIOT [extracellular] => BIOT [cytosol]

12. Hypoxanthine transport (periplasm)
   HYXN [extracellular] => HYXN [cytosol]

13. chloride (Cl-1) transport via diffusion (extracellular to periplasm)
   Cl- [extracellular] => Cl- [cytosol]

14. phosphate transport via diffusion (extracellular to periplasm)
   Phosphate [extracellular] => Phosphate [cytosol]

15. L-cysteine transport via diffusion (extracellular to periplasm)
   L-Cysteine [extracellular] => L-Cysteine [cytosol]

16. cobalt (Co+2) transport via diffusion (extracellular to periplasm)
   Co2+ [extracellular] => Co2+ [cytosol]

17. Trans-Rxnbwi-115362.Ce.Maizeexp.Val_Val
   L-Valine [extracellular] => L-Valine [cytosol]

18. L-isoleucine transport via diffusion (extracellular to periplasm)
   L-Isoleucine [extracellular] => L-Isoleucine [cytosol]

19. L-methionine transport via diffusion (extracellular to periplasm)
   L-Methionine [extracellular] => L-Methionine [cytosol]

20. Folate Transport (Plasma Membrane)
   Folate [extracellular] => Folate [cytosol]

21. L-leucine transport via diffusion (extracellular to periplasm)
   L-Leucine [extracellular] => L-Leucine [cytosol]

22. Nicotinamide Transport
   Nicotinamide [extracellular] => Nicotinamide [cytosol]

23. Vitamin B6 Transport (Plasma Membrane)
   Pyridoxol [extracellular] => Pyridoxol [cytosol]

24. magnesium transport in/out via permease (no H+), EC 1.A.35.-.-
   Mg [extracellular] => Mg [cytosol]

25. Trans-Rxnavi-26433.Ce.Brachyexp.2-Deoxyribose_2-Deoxyribose
   Thyminose [extracellular] => Thyminose [cytosol]

26. L-lysine transport via diffusion (extracellular to periplasm)
   L-Lysine [extracellular] => L-Lysine [cytosol]

27. L-tyrosine transport via diffusion (extracellular to periplasm)
   L-Tyrosine [extracellular] => L-Tyrosine [cytosol]

28. Trans-Rxnbwi-115362.Ce.Maizeexp.Asn_Asn
   L-Asparagine [extracellular] => L-Asparagine [cytosol]

29. Alanine-Sodium Symporter
   L-Alanine [extracellular] + Na+ [extracellular] => L-Alanine [cytosol] + Na+ [cytosol]

30. L-glutamine transport via diffusion (extracellular to periplasm)
   L-Glutamine [extracellular] => L-Glutamine [cytosol]

31. L-threonine transport via diffusion (extracellular to periplasm)
   L-Threonine [extracellular] => L-Threonine [cytosol]

32. glucose transport via diffusion (extracellular to periplasm)
   D-Glucose [extracellular] => D-Glucose [cytosol]

33. L-serine via sodium symport (periplasm)
   L-Serine [extracellular] + Na+ [extracellular] => L-Serine [cytosol] + Na+ [cytosol]

34. Trans-Rxnbwi-115362.Ce.Maizeexp.Gly_Gly
   Glycine [extracellular] => Glycine [cytosol]

35. L-phenylalanine transport via diffusion (extracellular to periplasm)
   L-Phenylalanine [extracellular] => L-Phenylalanine [cytosol]